iEC55989_1330 (pascalaldo/bigg_models_data): Nitrogen Metabolism
Organism: an organism or community that the file does not name
13 reactions and 16 genes.

1. 4-(2-Aminoethyl)-1,2-benzenediol:oxygen oxidoreductase(deaminating)(flavin-containing), EC 1.4.3.21, 1.4.3.4, 1.4.9.2
   Dopamine + O2 + H2O -> 3,4-Dihydroxyphenylacetaldehyde + Hydrogen peroxide + Ammonium  (periplasm)
   Genes: EC55989_1522

2. allantoinase, EC 3.5.2.5
   H2O + Allantoin -> H+ + Allantoate  (cytosol)
   Genes: EC55989_0526

3. Cyanate aminohydrolase, EC 4.2.1.104
   3 H+ + Cyanate + Bicarbonate -> Ammonium + 2 CO2  (cytosol)
   Genes: EC55989_0347

4. NADH:flavorubredoxin oxidoreductase, EC 1.7.1.14
   2 Nitric oxide + H+ + NADH -> H2O + NAD+ + Nitrous oxide  (cytosol)
   Genes: EC55989_2972 and EC55989_2973

5. Nitrate reductase (Ubiquinol-8)
   Nitrate [periplasm] + Ubiquinol-8 [cytosol] -> Ubiquinone-8 [cytosol] + Nitrite [periplasm] + H2O [periplasm]
   Genes: (EC55989_2456 and EC55989_2460) and EC55989_2455 and EC55989_2459 and EC55989_2457

6. nitrite Reductase (Ubiquinole-8, periplasm)
   Nitrite [periplasm] + 3 Ubiquinol-8 [cytosol] + 2 H+ [periplasm] -> 3 Ubiquinone-8 [cytosol] + Ammonium [periplasm] + 2 H2O [periplasm]
   Genes: EC55989_4565 and EC55989_4566 and EC55989_4567 and EC55989_4568

7. nitrite Reductase (Menaquinole-8, periplasm)
   3 Menaquinol 8 [cytosol] + 2 H+ [periplasm] + Nitrite [periplasm] -> 3 Menaquinone 8 [cytosol] + Ammonium [periplasm] + 2 H2O [periplasm]
   Genes: EC55989_4565 and EC55989_4566 and EC55989_4567 and EC55989_4568

8. Nitrate reductase (Menaquinol-8) (periplasm), EC 1.7.99.4
   Menaquinol 8 [cytosol] + Nitrate [periplasm] -> Menaquinone 8 [cytosol] + Nitrite [periplasm] + H2O [periplasm]
   Genes: (EC55989_2456 and EC55989_2460) and EC55989_2455

9. nitric oxide dioxygenase, EC 1.14.12.17
   2 O2 + 2 Nitric oxide + NADH -> H+ + NAD+ + 2 Nitrate  (cytosol)
   Genes: EC55989_2838

10. nitric oxide dioxygenase, EC 1.14.12.17
   2 O2 + 2 Nitric oxide + NADPH -> H+ + NADP+ + 2 Nitrate  (cytosol)
   Genes: EC55989_2838

11. Phenethylamine oxidase, EC 1.4.3.21, 1.4.3.22, 1.4.3.4
   Phenethylamine + O2 + H2O -> Phenylacetaldehyde + Ammonium + Hydrogen peroxide  (periplasm)
   Genes: EC55989_1522

12. Tyramine:oxygen oxidoreductase(deaminating)(flavin-containing) (periplasm), EC 1.4.3.21, 1.4.3.22, 1.4.3.4
   O2 + H2O + Tyramine -> Ammonium + 4-Hydroxyphenylacetaldehyde + Hydrogen peroxide  (periplasm)
   Genes: EC55989_1522

13. Ureidoglycolate hydrolase, EC 3.5.1.116, 3.5.3.19
   2 H+ + H2O + (-)-Ureidoglycolate -> 2 Ammonium + Glyoxylate + CO2  (cytosol)
   Genes: EC55989_0520

Genes: EC55989_1522, EC55989_0526, EC55989_0347, EC55989_2972, EC55989_2973, EC55989_2456, EC55989_2460, EC55989_2455, EC55989_2459, EC55989_2457, EC55989_2838, EC55989_4565, EC55989_4566, EC55989_4567, EC55989_4568, EC55989_0520